One subsystem of acIB-AMD-7 (celawson87/reverseEcology), a genome-scale metabolic model of an organism or community that the file does not name: 4 reactions and 2 genes.
The model file names no subsystems; reactions are grouped by the subsystem or pathway that their identifiers have in BiGG, VMH, KEGG or MetaCyc, so a group may be only a fragment of its pathway.

1. sn-Glycero-3-phosphoethanolamine glycerophosphohydrolase, EC 3.1.4.2, 3.1.4.46
   H2O + Glycerophosphoethanolamine -> Glycerol-3-phosphate + Aminoethanol  (cytosol)
   Genes: acIB-AMD-7_CDS_1040

2. sn-Glycerol-3-phosphate:NADP+ 2-oxidoreductase, EC 1.1.1.94
   NADP + Glycerol-3-phosphate <-> NADPH + H+ + Glycerone-phosphate  (cytosol)
   Genes: acIB-AMD-7_CDS_1836

3. sn-Glycerol-3-phosphate:NAD+ 2-oxidoreductase, EC 1.1.1.8, 1.1.1.94
   NAD + Glycerol-3-phosphate <-> NADH + H+ + Glycerone-phosphate  (cytosol)
   Genes: acIB-AMD-7_CDS_1836

4. sn-Glycero-3-phosphocholine glycerophosphohydrolase, EC 3.1.4.2, 3.1.4.46
   H2O + Glycerophosphocholine -> Glycerol-3-phosphate + Choline  (cytosol)
   Genes: acIB-AMD-7_CDS_1040

Genes: acIB-AMD-7_CDS_1040, acIB-AMD-7_CDS_1836

Subsystem: Glycerophospholipid metabolism